Lactobacillus plantarum strain JBE245 (Tjmoutinho/Lactobacillus): Naphthalene degradation
Organism: Lactiplantibacillus plantarum
7 reactions and 6 genes.
The model file names no subsystems; reactions are grouped by the subsystem or pathway that their identifiers have in BiGG, VMH, KEGG or MetaCyc, so a group may be only a fragment of its pathway.

1. rxn04723 (rxn04723_c), EC 1.2.1.-
   H2O + NAD + 3-Methylsalicylaldehyde ⇌ NADH + 2 H+ + 3-Methylsalicylate  (cytosol)
   Genes: 1590_._192_._peg_._2243

2. (2-naphthyl)methanol:NAD+ oxidoreductase (rxn04736_c), EC 1.1.1.1
   NAD + (2-Naphthyl)methanol ⇌ NADH + H+ + 2-Naphthaldehyde  (cytosol)
   Genes: 1590_._192_._peg_._1505 or 1590_._192_._peg_._2485 or 1590_._192_._peg_._2641 or 1590_._192_._peg_._301 or 1590_._192_._peg_._3151

3. rxn04737 (rxn04737_c), EC 1.2.1.-
   H2O + NAD + 2-Naphthaldehyde ⇌ NADH + 2 H+ + 2-Naphthoic acid  (cytosol)
   Genes: 1590_._192_._peg_._2243

4. salicylaldehyde:NAD+ oxidoreductase (rxn02107_c), EC 1.2.1.-, 1.2.1.65
   H2O + NAD + Salicylaldehyde ⇌ NADH + 2 H+ + SALC  (cytosol)
   Genes: 1590_._192_._peg_._2243

5. 1-hydroxymethylnaphthalene:NAD+ oxidoreductase (rxn04726_c), EC 1.1.1.1
   NAD + 1-Naphthalenemethanol ⇌ NADH + H+ + 1-Naphthaldehyde  (cytosol)
   Genes: 1590_._192_._peg_._1505 or 1590_._192_._peg_._2485 or 1590_._192_._peg_._2641 or 1590_._192_._peg_._301 or 1590_._192_._peg_._3151

6. rxn04727 (rxn04727_c), EC 1.2.1.-
   H2O + NAD + 1-Naphthaldehyde ⇌ NADH + 2 H+ + 1-Naphthoic acid  (cytosol)
   Genes: 1590_._192_._peg_._2243

7. rxn04744 (rxn04744_c), EC 1.2.1.-
   H2O + NAD + 4-Hydroxymethylsalicylaldehyde ⇌ NADH + 2 H+ + 4-Hydroxymethylsalicylate  (cytosol)
   Genes: 1590_._192_._peg_._2243

Genes: 1590_._192_._peg_._2243, 1590_._192_._peg_._1505, 1590_._192_._peg_._2485, 1590_._192_._peg_._2641, 1590_._192_._peg_._301, 1590_._192_._peg_._3151